Citric acid cycle in Yersinia pseudotuberculosis YPIII
Subsystem of AGORA2 Yersinia pseudotuberculosis YPIII, a genome-scale metabolic model of Yersinia pseudotuberculosis YPIII, version 2.01. It holds 22 reactions and 30 genes.

reaction | equation | compartment | EC | gene rule | PMID
aconitase (half-reaction A, Citrate hydro-lyase) | Citrate <-> cis-Aconitate + H2O | cytosol | 4.2.1.3 | g.1842.peg.3997 or (g.1842.peg.1201 and unknown gene) | -
aconitase (half-reaction B, Isocitrate hydro-lyase) | cis-Aconitate + H2O <-> Isocitrate | cytosol | 4.2.1.3 | g.1842.peg.3997 or (unknown gene and g.1842.peg.1201) | -
Isocitrate Dehydrogenase (NADP) | Isocitrate + NADP+ -> 2-Oxoglutarate + CO2 + NADPH | cytosol | 1.1.1.42 | 502800.6.1862_7.peg | -
2-oxoglutarate dehydrogenase | 2-Oxoglutarate + H+ + Thiamine diphosphate -> 3-Carboxy-1-hydroxypropyl-ThPP + CO2 | cytosol | 1.2.4.2 | 502800.6.3214_12.peg or 502800.6.3215_11.peg | -
3-Carboxy-1-hydroxypropyl-ThPP:lipoamide | 3-Carboxy-1-hydroxypropyl-ThPP + lipoamide <-> S-Succinyldihydrolipoamide + Thiamine diphosphate | cytosol | 1.2.4.2 | 502800.6.3214_12.peg or 502800.6.3215_11.peg | -
Isocitrate lyase | Isocitrate -> glyoxylate + Succinate | cytosol | 4.1.3.1 | 502800.6.381_41.peg | -
succinate dehydrogenase | FAD + Succinate -> FADH2 + Fumarate | cytosol | - | g.1842.peg.2916 or g.1842.peg.2828 or (unknown gene and (g.1842.peg.3213 or g.1842.peg.2872) and (g.1842.peg.2722 or g.1842.peg.3073)) or g.1842.peg.3953 or g.1842.peg.3829 | -
fumarate reductase | Fumarate + Menaquinol 8 -> Menaquinone 8 + Succinate | cytosol | 1.3.99.1 | 502800.6.4128_24.peg or 502800.6.4129_26.peg | -
succinate dehydrogenase (irreversible) (menaquinone8) | Menaquinone 8 + Succinate -> Fumarate + Menaquinol 8 | cytosol | - | 502800.6.3218_33.peg or 502800.6.3219_29.peg | -
fumarate reductase | 2-Demethylmenaquinol 8 + Fumarate -> 2-Demethylmenaquinone 8 + Succinate | cytosol | 1.3.99.1 | 502800.6.4128_24.peg or 502800.6.4129_26.peg | -
succinate dehydrogenase (irreversible) | Ubiquinone-8 + Succinate -> Fumarate + Ubiquinol-8 | cytosol | 1.3.5.2 | 502800.6.3218_33.peg or 502800.6.3219_29.peg | -
fumarate reductase | Fumarate + Ubiquinol-8 -> Ubiquinone-8 + Succinate | cytosol | 1.3.99.1 | - | -
succinyl-CoA synthetase (ADP-forming) | ATP + CoA + Succinate <-> ADP + phosphate + Succinyl-CoA | cytosol | 6.2.1.5 | 502800.6.3212_20.peg or 502800.6.3213_21.peg | -
succinyl-CoA:enzyme N6-(dihydrolipoyl)lysine S-succinyltransferase, irreversible | dihydrolipoamide + Succinyl-CoA -> S-Succinyldihydrolipoamide + CoA | cytosol | - | 502800.6.3214_12.peg or 502800.6.3215_11.peg | -
Fumarase | Fumarate + H2O <-> L-malate | cytosol | 4.2.1.2 | 502800.6.2144_36.peg or 502800.6.3675_34.peg or 502800.6.4139_36.peg | -
Malate Dehydrogenase | L-malate + NAD+ <-> H+ + NADH + Oxaloacetate | cytosol | 1.1.1.299, 1.1.1.37 | 502800.6.4072_38.peg | -
ITP oxaloacetate carboxy lyase adding ITP phosphoenolpyruvate forming, irreversible | ITP(3-) + Oxaloacetate -> CO2 + IDP(3-) + Phosphoenolpyruvate | cytosol | - | g.1842.peg.3605 | -
Oxaloacetate synthase, reversible | Citrate + CoA + H+ <-> Acetyl-CoA + H2O + Oxaloacetate | cytosol | 2.3.3.1, 2.3.3.3, 4.1.3.7 | 502800.6.3220.peg | -
phosphoenolpyruvate carboxykinase | ATP + Oxaloacetate -> ADP + CO2 + Phosphoenolpyruvate | cytosol | 4.1.1.49 | 502800.6.193_20.peg | -
malic enzyme (NAD) | L-malate + NAD+ -> CO2 + NADH + Pyruvate | cytosol | 1.1.1.38 | g.1842.peg.1320 | -
Citrate Lyase | Citrate -> Acetate + Oxaloacetate | cytosol | 4.1.3.6 | g.1842.peg.3049 or g.1842.peg.1319 | -
succinate dehyrdogenase | FADH2 + Ubiquinone-8 <-> FAD + Ubiquinol-8 | cytosol | 1.3.99.1 | ((g.1842.peg.2872 or g.1842.peg.3213) and (g.1842.peg.3073 or g.1842.peg.2722)) or g.1842.peg.2916 or g.1842.peg.2828 | -

Genes: 502800.6.3214_12.peg, 502800.6.3215_11.peg, g.1842.peg.3997, g.1842.peg.1201, g.1842.peg.3049, g.1842.peg.1319, 502800.6.4128_24.peg, 502800.6.4129_26.peg, 502800.6.2144_36.peg, 502800.6.3675_34.peg, 502800.6.4139_36.peg, 502800.6.1862_7.peg, 502800.6.381_41.peg, 502800.6.4072_38.peg, g.1842.peg.1320, g.1842.peg.3605, 502800.6.3220.peg, 502800.6.193_20.peg, g.1842.peg.2916, g.1842.peg.2828, g.1842.peg.3213, g.1842.peg.2872, g.1842.peg.2722, g.1842.peg.3073, g.1842.peg.3953, g.1842.peg.3829, 502800.6.3218_33.peg, 502800.6.3219_29.peg, 502800.6.3212_20.peg, 502800.6.3213_21.peg